C4 photosynthetic carbon assimilation cycle, NADP-ME type in Escherichia coli str. K-12 substr. MG1655
Subsystem of iCH360red (marco-corrao/iCH360), a genome-scale metabolic model of Escherichia coli str. K-12 substr. MG1655. It holds 2 reactions.
The model file names no subsystems; reactions are grouped by the subsystem or pathway that their identifiers have in BiGG, VMH, KEGG or MetaCyc, so a group may be only a fragment of its pathway.

Boundary reactions, extracellular space, leaves the system: Pyruvate; L-Malate.